A KEGG organism pathway
Organism: Actinoplanes sp. SE50/110 (Prokaryotes > Bacteria > Actinomycetota > Actinoplanes)
Projected from a reference pathway through KEGG orthologs, so not all of it need apply to this organism.

[Genes]
* cwlM (ACPL_8373): N-acetylmuramoyl-L-alanine amidase [K01448; EC 3.5.1.28]
* ppiA (ACPL_8266): peptidyl-prolyl cis-trans isomerase [K03767; EC 5.2.1.8]

This pathway is Cationic antimicrobial peptide (CAMP) resistance - Actinoplanes sp. SE50/110.
KEGG pathway ase01503
Class: Human Diseases > Drug resistance: antimicrobial

Cationic antimicrobial peptides (CAMPs) play an important role in host defense against microbial infection and are key components of the innate immune response. These are found among all classes of life ranging from prokaryotes to humans. In addition to the natural peptides, thousands of synthetic variants have been produced. CAMPs weaken the integrity of the bacterial inner and outer membranes and subsequently kill bacterial cells. On the other hand, bacteria have developed a number of mechanisms against CAMPs. These resistance mechanisms include decreased affinity to CAMPs by substitution of anionic cell surface constituents with cationic molecules; biosynthesis and crosslinking of cell envelope components; external trapping mechanisms that bind or neutralize the CAMPs by direct secretion of proteins, or the release of CAMPs binding molecules from the host cell surface; membrane efflux pumps; and production of peptidases.

[Related pathways]
* Amino sugar and nucleotide sugar metabolism; Two-component system
